HOT1A3_5OrMore_nogap_model_SEED_model (wosnat/HOT1A3-model): Glycolysis / Gluconeogenesis
Organism: an organism or community that the file does not name
16 reactions and 16 genes.
The model file names no subsystems; reactions are grouped by the subsystem or pathway that their identifiers have in BiGG, VMH, KEGG or MetaCyc, so a group may be only a fragment of its pathway.

1. ATP oxaloacetate carboxy lyase transphosphorylatingphosphoenolpyruvate forming (rxn00247_c0), EC 4.1.1.49
   ATP + Oxaloacetate → ADP + CO2 + Phosphoenolpyruvate  (cytosol_0)
   Genes: ACZ81_RS19265

2. ATP pyruvate 2 O phosphotransferase (rxn00148_c0), EC 2.7.1.40
   ADP + Phosphoenolpyruvate + H+ → ATP + Pyruvate  (cytosol_0)
   Genes: ACZ81_RS11765

3. pyruvate thiamin diphosphate acetaldehydetransferase decarboxylating (rxn00011_c0), EC 1.2.4.1, 2.2.1.6, 4.1.1.1
   Pyruvate + TPP + H+ → CO2 + 2-Hydroxyethyl-ThPP  (cytosol_0)
   Genes: ACZ81_RS14655 or ACZ81_RS18265 or ACZ81_RS02230

4. 2-(alpha-Hydroxyethyl)thiamine diphosphate:lipoamide (rxn02342_c0), EC 1.2.4.1
   Lipoamide + 2-Hydroxyethyl-ThPP → TPP + S-Acetyldihydrolipoamide  (cytosol_0)
   Genes: ACZ81_RS14655

5. acetyl-CoA:enzyme N6-(dihydrolipoyl)lysine S-acetyltransferase (rxn01871_c0), EC 2.3.1.12
   CoA + S-Acetyldihydrolipoamide → Acetyl-CoA + Dihydrolipoamide  (cytosol_0)
   Genes: ACZ81_RS14650

6. 2 phospho D glycerate hydro lyase phosphoenolpyruvate forming (rxn00459_c0), EC 4.2.1.11
   2-Phospho-D-glycerate ⇌ H2O + Phosphoenolpyruvate  (cytosol_0)
   Genes: ACZ81_RS04575

7. D-Glyceraldehyde-3-phosphate:NAD+ oxidoreductase(phosphorylating) (rxn00781_c0), EC 1.2.1.12, 1.2.1.59
   NAD + Phosphate + Glyceraldehyde3-phosphate ⇌ NADH + H+ + 1,3-Bisphospho-D-glycerate  (cytosol_0)
   Genes: ACZ81_RS11725

8. ATP:3-phospho-D-glycerate 1-phosphotransferase (rxn01100_c0), EC 2.7.2.3
   ATP + 3-Phosphoglycerate ⇌ ADP + 1,3-Bisphospho-D-glycerate  (cytosol_0)
   Genes: ACZ81_RS03945

9. D glyceraldehyde 3 phosphate aldose ketose isomerase (rxn00747_c0), EC 5.3.1.1
   Glyceraldehyde3-phosphate ⇌ Glycerone-phosphate  (cytosol_0)
   Genes: ACZ81_RS09395

10. 2-Phospho-D-glycerate 2,3-phosphomutase (rxn01106_c0), EC 5.4.2.1, 5.4.2.11, 5.4.2.12
   2-Phospho-D-glycerate ⇌ 3-Phosphoglycerate  (cytosol_0)
   Genes: ACZ81_RS01630

11. Acetate:CoA ligase (AMP-forming) (rxn00175_c0), EC 6.2.1.1
   ATP + CoA + Acetate → PPi + AMP + Acetyl-CoA + H+  (cytosol_0)
   Genes: ACZ81_RS16850

12. alpha-D-Glucose 1-phosphate 1,6-phosphomutase (rxn00704_c0), EC 5.4.2.2, 5.4.2.5
   Glucose-1-phosphate ⇌ D-glucose-6-phosphate  (cytosol_0)
   Genes: ACZ81_RS07420

13. alpha-D-Glucose 6-phosphate ketol-isomerase (rxn01977_c0), EC 5.1.3.15, 5.3.1.9
   D-glucose-6-phosphate ⇌ beta-D-Glucose 6-phosphate  (cytosol_0)
   Genes: ACZ81_RS15045

14. beta-D-Glucose 6-phosphate ketol-isomerase (rxn02380_c0), EC 5.3.1.9
   beta-D-Glucose 6-phosphate ⇌ D-fructose-6-phosphate  (cytosol_0)
   Genes: ACZ81_RS15045

15. ATP beta D glucose 6 phosphotransferase (rxn01169_c0), EC 2.7.1.1, 2.7.1.2
   ATP + beta-D-Glucose ⇌ ADP + H+ + beta-D-Glucose 6-phosphate  (cytosol_0)
   Genes: ACZ81_RS11740

16. D glucose 1 epimerase (rxn01171_c0), EC 5.1.3.3
   D-Glucose ⇌ beta-D-Glucose  (cytosol_0)
   Genes: ACZ81_RS00965

Genes: ACZ81_RS19265, ACZ81_RS14655, ACZ81_RS11765, ACZ81_RS11725, ACZ81_RS15045, ACZ81_RS09395, ACZ81_RS14650, ACZ81_RS11740, ACZ81_RS03945, ACZ81_RS01630, ACZ81_RS18265, ACZ81_RS02230, ACZ81_RS04575, ACZ81_RS16850, ACZ81_RS07420, ACZ81_RS00965